Organism: Bos taurus
Category: Metabolic
Propagated by homology from PW039894

Description:
A triglyceride (TG, triacylglycerol, TAG, or triacylglyceride) is an ester derived from glycerol and three fatty acids. Triglycerides are the main constituents of body fat in humans and other animals, as well as vegetable fat. They are also present in the blood to enable the bidirectional transference of adipose fat and blood glucose from the liver, and are a major component of human skin oils. (Wikipedia) De novo biosynthesis of triglycerides is also known as the phosphatidic acid pathway, and it is mainly associated with the liver and adipose tissue. All membrane-localized enzymes are coloured dark green in the image. First, dihydroxyacetone phosphate (or glycerone phosphate) from glycolysis is used by the cytosolic enzyme glycerol-3-phosphate dehydrogenase [NAD(+)] to synthesize sn-glycerol 3-phosphate. Second, the mitochondrial outer membrane enzyme glycerol-3-phosphate acyltransferase esterifies an acyl-group to the sn-1 position of sn-glycerol 3-phosphate to form 1-acyl-sn-glycerol 3-phosphate (lysophosphatidic acid or LPA). The next three steps are localized to the endoplasmic reticulum membrane. The enzyme 1-acyl-sn-glycerol-3-phosphate acyltransferase converts LPA into phosphatidic acid (1,2-diacyl-sn-glycerol 3-phosphate) by esterifying an acyl-group to the sn-2 position of the glycerol backbone. Next, magnesium-dependent phosphatidate phosphatase catalyzes the conversion of phosphatidic acid into diacylglycerol. Last, the enzyme diacylglycerol O-acyltransferase synthesizes triacylglycerol from diacylglycerol and a fatty acyl-CoA.

Proteins:
Glycerol-3-phosphate dehydrogenase [NAD(+)], cytoplasmic (GPD1, Q5EA88)

Metabolites:
Anteisopentacosanoyl-CoA; Coenzyme A; DG(a-25:0/19:0/0:0); Dihydroxyacetone phosphate; Glycerol 3-phosphate; Hydrogen Ion; Isooctadecanoyl-CoA; LysoPA(a-25:0/0:0); NAD; NADH; Nonadecanoyl-CoA; PA(a-25:0/19:0); Phosphate; TG(a-25:0/19:0/i-18:0); Water

Reactions among these elements:
1. Dihydroxyacetone phosphate + NADH => Glycerol 3-phosphate + NAD; enzyme: Glycerol-3-phosphate dehydrogenase [NAD(+)], cytoplasmic (GPD1)
2. Anteisopentacosanoyl-CoA + Glycerol 3-phosphate => Coenzyme A + LysoPA(a-25:0/0:0); enzyme: Glycerol-3-phosphate acyltransferase (GNPAT)
3. LysoPA(a-25:0/0:0) + Nonadecanoyl-CoA => Coenzyme A + PA(a-25:0/19:0); enzyme: 1-Acyl-sn-glycerol-3-phosphate acyltransferase
4. PA(a-25:0/19:0) + Water => DG(a-25:0/19:0/0:0) + Phosphate; enzyme: Phosphatidate phosphatase
5. DG(a-25:0/19:0/0:0) + Isooctadecanoyl-CoA => TG(a-25:0/19:0/i-18:0) + Coenzyme A; enzyme: Diacylglycerol O-acyltransferase

Pathway: De Novo Triacylglycerol Biosynthesis TG(a-25:0/19:0/i-18:0) (PW164806)